NAD Metabolism in an organism or community that the file does not name
Subsystem of P3_A9 (Mvgnu/glyclact), a genome-scale metabolic model of an organism or community that the file does not name. It holds 4 reactions and 4 genes.
The model file names no subsystems; reactions are grouped by the subsystem or pathway that their identifiers have in BiGG, VMH, KEGG or MetaCyc, so a group may be only a fragment of its pathway.

1. Deamino-NAD+ nucleotidohydrolase, EC 3.6.1.22, 3.6.1.9
   Deamino-NAD+ + H2O -> AMP + 2 H+ + Nicotinate D-ribonucleotide  (cytosol)
   Genes: IEIDKBMP_04533

2. 5'-nucleotidase, EC 3.1.3.-, 3.1.3.5
   H2O + Nicotinate D-ribonucleotide -> Nicotinate D-ribonucleoside + Phosphate  (cytosol)
   Genes: IEIDKBMP_03376

3. Nicotinamide ribonucleotide phosphohydrolase, EC 3.1.3.-, 3.1.3.5
   H2O + NMN -> Phosphate + N Ribosylnicotinamide  (cytosol)
   Genes: IEIDKBMP_03376

4. Purine nucleoside phosphorylase, EC 2.4.2.1
   Phosphate + N Ribosylnicotinamide <-> H+ + Nicotinamide + Alpha-D-Ribose 1-phosphate  (cytosol)
   Genes: IEIDKBMP_01204 or IEIDKBMP_03131